NT5032 (franciscozorrilla/melanie_screen_GEMs): Murein Recycling
Organism: an organism or community that the file does not name
22 reactions and 10 genes.
The model file names no subsystems; reactions are grouped by the subsystem or pathway that their identifiers have in BiGG, VMH, KEGG or MetaCyc, so a group may be only a fragment of its pathway.

reaction | equation | compartment | EC | gene rule | PMID
D-alanine-D-alanine dipeptidase | D-Alanyl-D-alanine + H2O => 2 D-Alanine | cytosol | 3.4.13.22 | NZ_CP075979_1_1981 | -
L-alanyl-gamma-L-glutamate peptidase | L-alanine-L-glutamate + H2O => L-Alanine + L-Glutamate | cytosol | 3.4.13.18 | NZ_CP075979_1_2334 | -
Murein D,D-endopeptidase (murein4px4p) (periplasm) | H2O + Two disacharide linked murein units, tetrapeptide corsslinked tetrapeptide (A2pm->D-ala) (middle of chain) => Two linked disacharide tetrapeptide murein units (uncrosslinked, middle of chain) | periplasm | - | - | -
Murein lytic transglycosylase (murein4p4p) (periplasm) | Two linked disacharide tetrapeptide murein units (uncrosslinked, middle of chain) => 2 N-Acetyl-D-glucosamine(anhydrous)N-Acetylmuramyl-tetrapeptide | periplasm | - | NZ_CP075979_1_2179 | -
N-Acetyl-D-glucosamine(anhydrous)N-Acetylmuramyl-tetrapeptide amidase (periplasm) | N-Acetyl-D-glucosamine(anhydrous)N-Acetylmuramyl-tetrapeptide + H2O => L-alanine-D-glutamate-meso-2,6-diaminoheptanedioate-D-alanine + N-Acetyl-D-glucosamine(anhydrous)N-Acetylmuramic acid | periplasm | - | NZ_CP075979_1_121 | -
Tetrapeptide (LalaDgluMdapDala) transport via ABC system (periplasm) | ATP [cytosol] + H2O [cytosol] + L-alanine-D-glutamate-meso-2,6-diaminoheptanedioate-D-alanine [periplasm] => L-alanine-D-glutamate-meso-2,6-diaminoheptanedioate-D-alanine [cytosol] + ADP [cytosol] + H+ [cytosol] + Phosphate [cytosol] | several | - | - | -
Tetrapeptide L,D-carboxypeptidase | L-alanine-D-glutamate-meso-2,6-diaminoheptanedioate-D-alanine + H2O => L-alanine-D-glutamate-meso-2,6-diaminoheptanedioate + D-Alanine | cytosol | - | NZ_CP075979_1_2637 | -
UDP-N-acetylmuramate:L-alanyl-gamma-D-glutamyl-meso-diaminopimelate ligase | L-alanine-D-glutamate-meso-2,6-diaminoheptanedioate + ATP + UDP-N-acetylmuramate => ADP + H+ + Phosphate + UDP-N-acetylmuramoyl-L-alanyl-D-gamma-glutamyl-meso-2,6-diaminopimelate | cytosol | - | - | -
GlcNAc-anhMurNAc tetrapeptide transport in via proton symport (periplasm) | N-Acetyl-D-glucosamine(anhydrous)N-Acetylmuramyl-tetrapeptide [periplasm] + H+ [periplasm] => N-Acetyl-D-glucosamine(anhydrous)N-Acetylmuramyl-tetrapeptide [cytosol] + H+ [cytosol] | several | - | - | -
N-Acetyl-D-glucosamine(anhydrous)N-Acetylmuramyl-tetrapeptide L,D-carboxypeptidase | N-Acetyl-D-glucosamine(anhydrous)N-Acetylmuramyl-tetrapeptide + H2O => D-Alanine + N-Acetyl-D-glucosamine(anhydrous)N-Acetylmuramyl-tripeptide | cytosol | - | NZ_CP075979_1_2637 | -
N-Acetyl-D-glucosamine(anhydrous)N-Acetylmuramyl-tripeptide amidase | N-Acetyl-D-glucosamine(anhydrous)N-Acetylmuramyl-tripeptide + H2O => L-alanine-D-glutamate-meso-2,6-diaminoheptanedioate + N-Acetyl-D-glucosamine(anhydrous)N-Acetylmuramic acid | cytosol | - | - | -
N-Acetyl-D-glucosamine(anhydrous)N-Acetylmuramyl beta -1,4-N-acetylglucosaminidase | N-Acetyl-D-glucosamine(anhydrous)N-Acetylmuramic acid + H2O => N-Acetyl-D-glucosamine + 1,6-anhydrous-N-Acetylmuramate | cytosol | - | - | -
N-acetylglucosamine kinase | N-Acetyl-D-glucosamine + ATP => N-Acetyl-D-glucosamine 6-phosphate + ADP + H+ | cytosol | 2.7.1.59 | - | -
1,6-anhydrous-N-Acetylmuramate kinase | 1,6-anhydrous-N-Acetylmuramate + ATP + H2O => N-acetylmuramate 6-phosphate + ADP + H+ | cytosol | - | - | -
N-Acetyl-D-glucosamine(anhydrous)N-Acetylmuramyl-tetrapeptide beta -1,4-N-acetylglucosaminidase | N-Acetyl-D-glucosamine(anhydrous)N-Acetylmuramyl-tetrapeptide + H2O => N-Acetyl-D-glucosamine + 1,6-anhydrous-N-Acetylmuramyl-tetrapeptide | cytosol | - | - | -
Anhydrous-N-Acetylmuramyl-tetrapeptide L,D-carboxypeptidase | 1,6-anhydrous-N-Acetylmuramyl-tetrapeptide + H2O => D-Alanine + 1,6-anhydrous-N-Acetylmuramyl-tripeptide | cytosol | - | NZ_CP075979_1_2637 | -
Anhydrous-N-Acetylmuramyl-tripeptide amidase | 1,6-anhydrous-N-Acetylmuramyl-tripeptide + H2O => L-alanine-D-glutamate-meso-2,6-diaminoheptanedioate + 1,6-anhydrous-N-Acetylmuramate | cytosol | - | - | -
Murein L,D-endopeptidase (murein5px3p) (periplasm) | H2O + Two disacharide linked murein units, pentapeptide corsslinked tripeptide (A2pm->A2pm) (middle of chain) => Two linked disacharide pentapeptide and tripeptide murein units (uncrosslinked, middle of chain) | periplasm | - | NZ_CP075979_1_1795 or NZ_CP075979_1_2099 or NZ_CP075979_1_2253 or NZ_CP075979_1_228 | -
Murein lytic transglycosylase (murein4p3p) (periplasm) | Two linked disacharide tetrapeptide and tripeptide murein units (uncrosslinked, middle of chain) => N-Acetyl-D-glucosamine(anhydrous)N-Acetylmuramyl-tripeptide + N-Acetyl-D-glucosamine(anhydrous)N-Acetylmuramyl-tetrapeptide | periplasm | - | NZ_CP075979_1_2179 | -
N-Acetyl-D-glucosamine(anhydrous)N-Acetylmuramyl-tripeptide amidase (periplasm) | N-Acetyl-D-glucosamine(anhydrous)N-Acetylmuramyl-tripeptide + H2O => L-alanine-D-glutamate-meso-2,6-diaminoheptanedioate + N-Acetyl-D-glucosamine(anhydrous)N-Acetylmuramic acid | periplasm | - | NZ_CP075979_1_121 | -
Tripeptide (LalaDgluMdap) transport via ABC system (periplasm) | ATP [cytosol] + H2O [cytosol] + L-alanine-D-glutamate-meso-2,6-diaminoheptanedioate [periplasm] => L-alanine-D-glutamate-meso-2,6-diaminoheptanedioate [cytosol] + ADP [cytosol] + H+ [cytosol] + Phosphate [cytosol] | several | - | NZ_CP075979_1_2435 | -
Murein lytic transglycosylase (murein3p3p) (periplasm) | Two linked disacharide tripeptide murein units (uncrosslinked, middle of chain) => 2 N-Acetyl-D-glucosamine(anhydrous)N-Acetylmuramyl-tripeptide | periplasm | - | NZ_CP075979_1_2179 | -